Organism: Saccharomyces cerevisiae
Category: Metabolite Pathway / Metabolic

Summary:
The biosynthesis of cardiolipin (CL) begins in the endoplasmic reticulum. Glycerone phosphate interacts with an NADPH resulting in the release of NADP and glycerol 3-phosphate. Glycerol 3-phosphate reacts with glycerol-3-phosphate O-acyltransferase resulting in the release of 1-acyl-sn-glycerol 3-phosphate (lysophosphatidic acid or LysoPA). The resulting compound reacts with an acyl-CoA via lysophosphatidate acyltransferase, resulting in the release of a phosphatidic acid (PA or 1,2-diacyl-sn-glycerol 3-phosphate). Phosphatidic acid is transported to the mitochondrial outer membrane. Once in, it gets transported into the mitochondrial inner membrane. The phosphatidic acid reacts with cytidine triphosphate through a phosphatidate cytidyltransferase resulting in the release of a CDP-diacylglycerol (CDP-DG). The resulting compound reacts with a glycerol 3-phosphate through a CDP-diacylglycerol-glycerol-3-phosphate 3-phosphatidyltransferase resulting in the release of cytidine monophosphate and phosphatidylglycerophosphate (PGP). PGP reacts with phosphatidylglycerophosphatase GEP4 resulting in the release of phosphatidylglycerol (PG). PG reacts with a CDP-DG through a cardiolipin synthase resulting in the release of CL and cytidine monophosphate. Cardiolipin remodelling begins with the removal of an acyl chain to form 1-monolysocardiolipin (1-MLCL) via the lipase Cld1p. This is followed by the enzyme Taz1p transferring an acyl chain from a phospholipid (e.g. phosphatidylcholine) to reform cardiolipin.

Reactions:
1. Hydrogen Ion + Glycerone phosphate + NADPH => NADP + Glycerol 3-phosphate
2. (2E)-Hexadecenoyl-CoA + Glycerol 3-phosphate => Coenzyme A + 1-palmitoylglycerol 3-phosphate; catalysed by Glycerol-3-phosphate O-acyltransferase (GPT2, SCT1)
3. Palmityl-CoA + 1-palmitoylglycerol 3-phosphate => Coenzyme A + PA(14:1(11Z)/15:1(11Z)); catalysed by oleoyl-CoA: lysophosphatidate acyltransferase (LOA1, ALE1, TGL4, SLC1, TGL5)
4. Transport: PA(14:1(11Z)/15:1(11Z)) [Mitochondrial Outer Membrane] => PA(14:1(11Z)/15:1(11Z)) [Inner Membrane]; transporter: Ups1/Mdm35p heterodimer (UPS1, MDM35)
5. Transport: PA(14:1(11Z)/15:1(11Z)) [Endoplasmic Reticulum] => PA(14:1(11Z)/15:1(11Z)) [Mitochondrial Outer Membrane]; transporter: ERMES COMPLEX (MMM1, MDM12, MDM10, MDM34)
6. PA(14:1(11Z)/15:1(11Z)) + Cytidine triphosphate + Hydrogen Ion => CDP-DG(14:1(11Z)/15:1(11Z)) + Pyrophosphate; catalysed by Phosphatidate cytidylyltransferase (CDS1, TAM41); EC 2.7.7.41
7. CDP-DG(14:1(11Z)/15:1(11Z)) + Glycerol 3-phosphate => Cytidine monophosphate + PGP(16:0/16:0) + Hydrogen Ion; catalysed by CDP-diacylglycerol--glycerol-3-phosphate 3-phosphatidyltransferase (PGS1); EC 2.7.8.5
8. Water + PGP(16:0/16:0) => PG(16:0/16:0) + Phosphate; catalysed by Phosphatidylglycerophosphatase GEP4, mitochondrial (GEP4); EC 3.1.3.27
9. PG(16:0/16:0) + CDP-DG(20:1(11Z)/23:1(9Z)) => Cytidine monophosphate + Hydrogen Ion + CL(14:1(11Z)/15:1(11Z)/20:1(11Z)/23:1(9Z)); catalysed by Cardiolipin synthase (CMP-forming) (CRD1); EC 2.7.8.41
10. CL(14:1(11Z)/15:1(11Z)/20:1(11Z)/23:1(9Z)) => CL(14:1(11Z)/15:1(11Z)/20:1(11Z)/23:1(9Z)) (the change is not specified)
11. CL(14:1(11Z)/15:1(11Z)/20:1(11Z)/23:1(9Z)) => 1-MLCL(0:0/16:0/16:0/16:0); catalysed by lipase Cldp1 (CENPK1137D_3078)
12. 1-MLCL(0:0/16:0/16:0/16:0) => 2-MLCL(16:0/16:0/16:0/0:0)
13. 2-MLCL(16:0/16:0/16:0/0:0) => 2-MLCL(16:0/16:0/16:0/0:0) (the change is not specified)
14. 2-MLCL(16:0/16:0/16:0/0:0) => CL(14:1(11Z)/15:1(11Z)/20:1(11Z)/23:1(9Z)); catalysed by transacylase Taz1p (CENPK1137D_1833)

Proteins:
Glycerol-3-phosphate O-acyltransferase 2 (GPT2, P36148); Glycerol-3-phosphate O-acyltransferase 1 (SCT1, P32784); acyl-CoA:lyso-phospholipid acyltransferase (ALE1, Q08548); Probable 1-acyl-sn-glycerol-3-phosphate acyltransferase (SLC1, P33333); Lipase 4 (TGL4, P36165); Lysophosphatidic acid:oleoyl-CoA acyltransferase 1 (LOA1, Q06508); Lipase 5 (TGL5, Q12043); CDP-diacylglycerol--glycerol-3-phosphate 3-phosphatidyltransferase (PGS1, P25578); Phosphatidate cytidylyltransferase, mitochondrial (TAM41, P53230); Phosphatidylglycerophosphatase GEP4, mitochondrial (GEP4, P38812); Protein UPS1, mitochondrial (UPS1, Q05776); Mitochondrial distribution and morphology protein 34 (MDM34, P53083); Phosphatidate cytidylyltransferase (CDS1, P38221); Mitochondrial distribution and morphology protein 35 (MDM35, O60200); Maintenance of mitochondrial morphology protein 1 (MMM1, P41800); Mitochondrial distribution and morphology protein 10 (MDM10, P18409); Mitochondrial distribution and morphology protein 12 (MDM12, Q92328); Cardiolipin synthase (CMP-forming) (CRD1, Q07560); lipase Cldp1 (CENPK1137D_3078, N1P9W4); transacylase Taz1p (CENPK1137D_1833, N1NWI7)

Metabolites:
(2E)-Hexadecenoyl-CoA; 1-MLCL(0:0/16:0/16:0/16:0); 1-palmitoylglycerol 3-phosphate; 2-MLCL(16:0/16:0/16:0/0:0); CDP-DG(14:1(11Z)/15:1(11Z)); CDP-DG(20:1(11Z)/23:1(9Z)); CL(14:1(11Z)/15:1(11Z)/20:1(11Z)/23:1(9Z)); Coenzyme A; Cytidine monophosphate; Cytidine triphosphate; Glycerol 3-phosphate; Glycerone phosphate; Hydrogen Ion; NADP; NADPH; PA(14:1(11Z)/15:1(11Z)); PG(16:0/16:0); PGP(16:0/16:0); Palmityl-CoA; Phosphate; Pyrophosphate; Water

References:
PMID 8196651, PMID 7961476, PMID 15210723, PMID 7476212, PMID 8789261, PMID 9169874, PMID 11544256, PMID 8196765, PMID 24374639, PMID 7608137, PMID 1332308, PMID 8972579, PMID 8203164

Pathway: Cardiolipin Biosynthesis CL(14:1(11Z)/15:1(11Z)/20:1(11Z)/23:1(9Z)) (SMP0009019, PW009877)